One subsystem of Model Exported from COBRA Toolbox (emilpaulitz/PCM), a genome-scale metabolic model of an organism or community that the file does not name: 21 reactions and 5 genes.

1. 2-Formamido-5-phospo-ribosyl acetamide cyclo-ligase, EC 6.3.3.1
   Adenosine 5-triphosphate + 5-phosphoribosyl-N-formyl glycineamidine + 2.4145 prot_G00932 => Adenosine 5-diphosphate + Orthophosphate + H+, proton + 5-Aminoimidazole ribonucleotide  (chloroplast)
   Genes: ATZin9_3G50280

2. thiamin diphosphate phosphohydrolase (reversible), EC 3.6.1.15
   Orthophosphate + H+, proton + Thiamin monophosphate + 0.447453 prot_standard => H2O, water + ThPP, Thiamine pyrophosphate  (chloroplast)
   Note: Enzyme unknown. Rxn required for thiamine metabolism

3. thiamin diphosphate phosphohydrolase, EC 3.6.1.15
   H2O, water + ThPP, Thiamine pyrophosphate + 0.447453 prot_standard => Orthophosphate + H+, proton + Thiamin monophosphate  (chloroplast)
   Note: Enzyme unknown. Rxn required for thiamine metabolism

4. 2-methyl-4-amino-5-hydroxymethylpyrimidine-diphosphate:4-methyl-5-(2-phosphoethyl)-thiazole 2-methyl-4-aminopyridine-5-methenyltransferase, EC 2.5.1.3
   H+, proton + 4-Methyl-5-(2-phosphooxyethyl)thiazole + 4-Amino-5-hydroxymethyl-2-methylpyrimidine diphosphate + 3.98039 prot_Q5M731 => Diphosphate, Pyrophosphate + Thiamin monophosphate  (chloroplast)
   Genes: At1g22940
   Note: Imported from aragem model, gpr from Uniprot

5. 2-methyl-4-amino-5-hydroxymethylpyrimidine-diphosphate:2-(2-carboxy-4-methylthiazol-5-yl)ethyl phosphate 2-methyl-4-aminopyrimidine-5-methenyltransferase (reversible), EC 2.5.1.3
   Diphosphate, Pyrophosphate + H+, proton + Thiamin monophosphate + CO2, carbon dioxide + 3.98039 prot_Q5M731 => 4-Amino-5-hydroxymethyl-2-methylpyrimidine diphosphate + 2-(2-Carboxy-4-methylthiazol-5-yl)ethyl phosphate  (chloroplast)
   Genes: At1g22940

6. 2-methyl-4-amino-5-hydroxymethylpyrimidine-diphosphate:2-(2-carboxy-4-methylthiazol-5-yl)ethyl phosphate 2-methyl-4-aminopyrimidine-5-methenyltransferase, EC 2.5.1.3
   4-Amino-5-hydroxymethyl-2-methylpyrimidine diphosphate + 2-(2-Carboxy-4-methylthiazol-5-yl)ethyl phosphate + 3.98039 prot_Q5M731 => Diphosphate, Pyrophosphate + H+, proton + Thiamin monophosphate + CO2, carbon dioxide  (chloroplast)
   Genes: At1g22940

7. ATP:4-amino-5-hydroxymethyl-2-methylpyrimidine 5-phosphotransferase, EC 2.7.1.49
   Adenosine 5-triphosphate + H+, proton + 4-Amino-5-hydroxymethyl-2-methylpyrimidine + 344.525 prot_Q5M731 => Adenosine 5-diphosphate + 4-Amino-2-methyl-5-(phosphooxymethyl)pyrimidine  (chloroplast)
   Genes: At1g22940
   Note: Imported from aragem model, gpr from Uniprot

8. 5-amino-1-(5-phospho-D-ribosyl)imidazole formate-lyase (decarboxylating, 4-amino-2-methyl-5-phosphomethylpyrimidine-forming) (reversible), EC 4.1.99.17
   Formate + L-Methionine + H+, proton + CO + 4-Amino-2-methyl-5-(phosphooxymethyl)pyrimidine + 5'-Deoxyadenosine + 0.991049 prot_O82392 => 5-Aminoimidazole ribonucleotide + S-Adenosylmethionine  (chloroplast)
   Genes: At2g29630

9. 5-amino-1-(5-phospho-D-ribosyl)imidazole formate-lyase (decarboxylating, 4-amino-2-methyl-5-phosphomethylpyrimidine-forming), EC 4.1.99.17
   5-Aminoimidazole ribonucleotide + S-Adenosylmethionine + 1.45132 prot_O82392 => Formate + L-Methionine + H+, proton + CO + 4-Amino-2-methyl-5-(phosphooxymethyl)pyrimidine + 5'-Deoxyadenosine  (chloroplast)
   Genes: At2g29630

10. NAD+:glycine ADP-D-ribosyltransferase (dehydroalanine-producing), EC 2.4.2.60
   Glycine + H+, proton + [Protein]-L-cysteine + NAD+ + 1.22095 prot_Q38814 => 3 H2O, water + Nicotinamide + ADP-5-ethyl-4-methylthiazole-2-carboxylate + [Protein]-dehydroalanine  (chloroplast)
   Genes: At5g54770

11. thiamin hydrolase, EC 3.5.99.2
   H2O, water + Thiamine + 0.447453 prot_standard => H+, proton + 4-Amino-5-hydroxymethyl-2-methylpyrimidine + 5-(2-Hydroxyethyl)-4-methylthiazole  (chloroplast)
   Note: Evidence and GPR from Uniprot or BRENDA

12. (reversible)
   Adenosine 5-monophosphate + 2 H+, proton + 2-(2-Carboxy-4-methylthiazol-5-yl)ethyl phosphate + 0.730471 prot_Q38814 => H2O, water + ADP-5-ethyl-4-methylthiazole-2-carboxylate  (chloroplast)
   Genes: At5g54770

13. thiamin monophosphate phosphohydrolase, EC 3.1.3.1, 3.1.3.100, 3.1.3.2
   H2O, water + Thiamin monophosphate + 0.447453 prot_standard => Orthophosphate + Thiamine  (chloroplast)
   Note: Imported from aragem model, gpr from Uniprot

14. ATP:thiamine diphosphotransferase, EC 2.7.6.2
   Adenosine 5-triphosphate + Thiamine + 0.447453 prot_standard => Adenosine 5-monophosphate + ThPP, Thiamine pyrophosphate + H+, proton  (chloroplast)
   Note: Evidence and GPR from Uniprot or BRENDA

15. unknown reaction; added to make thiamine phostphate biosynthesis possible
   H+, proton + [Protein]-dehydroalanine + Hydrosulfide + 0.447453 prot_standard => [Protein]-L-cysteine  (chloroplast)

16. R10711
   H2O, water + ADP-5-ethyl-4-methylthiazole-2-carboxylate + 1.21148 prot_Q38814 => Adenosine 5-monophosphate + 2 H+, proton + 2-(2-Carboxy-4-methylthiazol-5-yl)ethyl phosphate  (chloroplast)
   Genes: At5g54770

17. ATP:4-methyl-5-(2-hydroxyethyl)thiazole 2-phosphotransferase, EC 2.7.1.50
   Adenosine 5-triphosphate + 5-(2-Hydroxyethyl)-4-methylthiazole + 0.447453 prot_standard => Adenosine 5-diphosphate + H+, proton + 4-Methyl-5-(2-phosphooxyethyl)thiazole  (chloroplast)
   Note: Evidence and GPR from Uniprot or BRENDA

18. ATP:4-amino-2-methyl-5-phosphomethylpyrimidine phosphotransferase, EC 2.7.4.7
   Adenosine 5-triphosphate + 4-Amino-2-methyl-5-(phosphooxymethyl)pyrimidine + 0.447453 prot_standard => Adenosine 5-diphosphate + 2 H+, proton + 4-Amino-5-hydroxymethyl-2-methylpyrimidine diphosphate  (chloroplast)
   Note: Imported from aragem model, gpr from Uniprot

19. ATP:thiamin-phosphate phosphotransferase, EC 2.7.4.16
   Adenosine 5-triphosphate + Thiamin monophosphate + 0.447453 prot_standard => Adenosine 5-diphosphate + ThPP, Thiamine pyrophosphate  (chloroplast)
   Note: Evidence and GPR from Uniprot or BRENDA

20. L-cysteine:[enzyme]-cysteine sulfurtransferase, EC 2.8.1.7
   Cysteine + [Enzyme]-cysteine + 0.779852 prot_G00170 => L-Alanine + [Enzyme]-S-sulfanylcysteine  (chloroplast)
   Genes: ATZin9_1G17330

21. L-cysteine:[enzyme]-cysteine sulfurtransferase (reversible), EC 2.8.1.7
   L-Alanine + [Enzyme]-S-sulfanylcysteine + 0.779852 prot_G00170 => Cysteine + [Enzyme]-cysteine  (chloroplast)
   Genes: ATZin9_1G17330

Genes: ATZin9_3G50280, At1g22940, At2g29630, ATZin9_1G17330, At5g54770

Subsystem: Thiamine metabolism